Path2Models BMID000000140690: Glycerophospholipid metabolism
Organism: Planctomyces limnophilus (strain ATCC 43296 / DSM 3776 / IFAM 1008 / 290)
16 reactions and 14 genes.
The model assigns no subsystems; reactions are grouped by the KEGG pathway of their KEGG reaction, so a group may be only a fragment of its pathway. Arrows are two-way because the pipeline did not curate directions.

1. sn-Glycerol-3-phosphate:NAD+ 2-oxidoreductase, EC 1.1.1.261, 1.1.1.8, 1.1.1.94
   H(+) + NADH(2-) + glycerone phosphate ⇌ sn-glycerol 3-phosphate(2-) + NAD(+)  (intracellular)
   Genes: Plim_1353

2. acyl-CoA:sn-glycerol-3-phosphate 1-O-acyltransferase, EC 2.3.1.15
   CoA + 1-acyl-sn-glycerol 3-phosphate ⇌ acyl-CoA + sn-glycerol 3-phosphate(2-)  (intracellular)
   Genes: Plim_0829 or Plim_2567

3. acyl-CoA:1-acyl-sn-glycerol-3-phosphate 2-O-acyltransferase, EC 2.3.1.51
   a 1,2-diacylglycerol-3-phosphate + CoA ⇌ 1-acyl-sn-glycerol 3-phosphate + acyl-CoA  (intracellular)
   Genes: Plim_3130

4. sn-Glycero-3-phosphoethanolamine glycerophosphohydrolase, EC 3.1.4.2, 3.1.4.46
   H2O + sn-glycero-3-phosphoethanolamine zwitterion ⇌ H(+) + ethanolamine + sn-glycerol 3-phosphate(2-)  (intracellular)
   Genes: Plim_3666

5. ethanolamine ammonia-lyase (acetaldehyde-forming), EC 4.3.1.7
   NH4(+) + acetaldehyde ⇌ ethanolamine  (intracellular)
   Genes: Plim_1783 or Plim_1784

6. sn-Glycerol-3-phosphate:NADP+ 2-oxidoreductase, EC 1.1.1.261, 1.1.1.94
   H(+) + NADPH + glycerone phosphate ⇌ NADP(+) + sn-glycerol 3-phosphate(2-)  (intracellular)
   Genes: Plim_1353

7. sn-Glycero-3-phosphocholine glycerophosphohydrolase, EC 3.1.4.2, 3.1.4.46
   H2O + L-alpha-glycerophosphocholine ⇌ H(+) + sn-glycerol 3-phosphate(2-) + choline  (intracellular)
   Genes: Plim_3666

8. CDP-diacylglycerol:sn-glycerol-3-phosphate 3-phosphatidyltransferase, EC 2.7.8.5
   H(+) + CMP + 3-(3-sn-phosphatidyl)-sn-glycerol 1-phosphate ⇌ a CDP-diacylglycerol + sn-glycerol 3-phosphate(2-)  (intracellular)
   Genes: Plim_1537

9. CTP:phosphatidate cytidyltransferase, EC 2.7.7.41
   H(+) + diphosphate(3-) + a CDP-diacylglycerol ⇌ H(+) + a 1,2-diacylglycerol-3-phosphate + CTP(3-)  (intracellular)
   Genes: Plim_0720 or Plim_3315

10. ATP:1,2-diacylglycerol 3-phosphotransferase, EC 2.7.1.107
   H(+) + a 1,2-diacylglycerol-3-phosphate + ADP ⇌ ATP + 1,2-diacyl-sn-glycerol  (intracellular)
   Genes: Plim_2911

11. S-adenosyl-L-methionine:1,2-diacyl-sn-glycerol 3-amino-3-carboxypropyltransferase
   H(+) + a diacylglycerolhomoserine + 5'-S-methyl-5'-thioadenosine ⇌ S-adenosyl-L-methionine + 1,2-diacyl-sn-glycerol  (intracellular)
   Genes: Plim_0043

12. 1,2-diacyl-sn-glycerol 3-phosphate phosphohydrolase, EC 3.1.3.4, 3.1.3.81
   1,2-diacyl-sn-glycerol + phosphate ⇌ a 1,2-diacylglycerol-3-phosphate + H2O  (intracellular)
   Genes: Plim_2911

13. CTP:1,2-diacyl-sn-glycerol 3-phosphotransferase, EC 2.7.1.174
   H(+) + a 1,2-diacylglycerol-3-phosphate + CDP ⇌ 1,2-diacyl-sn-glycerol + CTP(3-)  (intracellular)
   Genes: Plim_2911

14. CDP-diacylglycerol:phosphatidylglycerol 3-phosphatidyltransferase, EC 2.7.8.-, 2.7.8.5
   H(+) + CMP + a cardiolipin ⇌ a CDP-diacylglycerol + sn-glycerol 3-phosphate(2-)  (intracellular)
   Genes: Plim_0446

15. R07390, EC 2.7.8.-
   alditol + a cardiolipin ⇌ 2 sn-glycerol 3-phosphate(2-)  (intracellular)
   Genes: Plim_0446

16. 2-Acyl-sn-glycero-3-phosphoethanolamine O-acyltransferase, EC 2.3.1.40
   2-acyl-sn-glycero-3-phosphoethanolamine + acyl-[acyl-carrier protein] ⇌ sn-glycero-3-phosphoethanolamine zwitterion + holo-[acyl-carrier protein]  (intracellular)
   Genes: Plim_2369